Purine metabolism in Hungatella hathewayi DSM 13479
Subsystem of EMBL GEMs Hungatella hathewayi DSM 13479, a genome-scale metabolic model of Hungatella hathewayi DSM 13479. It holds 3 reactions and 1 gene.
The model file names no subsystems; reactions are grouped by the subsystem or pathway that their identifiers have in BiGG, VMH, KEGG or MetaCyc, so a group may be only a fragment of its pathway.

1. Allantoin transport in via proton symport (ALLTNt2r)
   Allantoin [extracellular space] + H+ [extracellular space] <-> Allantoin [cytosol] + H+ [cytosol]

2. Deoxyadenosine kinase (DADNK), EC 2.7.1.76
   ATP + Deoxyadenosine -> ADP + DAMP + H+  (cytosol)

3. Gnnuc (GNNUC), EC 3.2.2.8
   Guanosine + H2O -> Guanine + D-Ribose  (cytosol)
   Genes: NQ487_RS06140